Cardiolipin Biosynthesis CL(16:1(9Z)/18:0/22:5(4Z,7Z,10Z,13Z,16Z)/20:2(11Z,14Z)) (SMP0209982)

Organism: Homo sapiens
Category: Metabolite Pathway / Metabolic

Summary
Cardiolipin (CL) is an important component of the inner mitochondrial membrane where it constitutes about 20% of the total lipid composition. It is essential for the optimal function of numerous enzymes that are involved in mitochondrial energy metabolism (Wikipedia). Cardiolipin biosynthesis occurs mainly in the mitochondria, but there also exists an alternative synthesis route for CDP-diacylglycerol that takes place in the endoplasmic reticulum. This second route may supplement this pathway. All membrane-localized enzymes are coloured dark green in the image. First, dihydroxyacetone phosphate (or glycerone phosphate) from glycolysis is used by the cytosolic enzyme glycerol-3-phosphate dehydrogenase [NAD(+)] to synthesize sn-glycerol 3-phosphate. Second, the mitochondrial outer membrane enzyme glycerol-3-phosphate acyltransferase esterifies an acyl-group to the sn-1 position of sn-glycerol 3-phosphate to form 1-acyl-sn-glycerol 3-phosphate (lysophosphatidic acid or LPA). Third, the enzyme 1-acyl-sn-glycerol-3-phosphate acyltransferase converts LPA into phosphatidic acid (PA or 1,2-diacyl-sn-glycerol 3-phosphate) by esterifying an acyl-group to the sn-2 position of the glycerol backbone. PA is then transferred to the inner mitochondrial membrane to continue cardiolipin synthesis. Fourth, magnesium-dependent phosphatidate cytidylyltransferase catalyzes the conversion of PA into CDP-diacylglycerol. Fifth, CDP-diacylglycerol--glycerol-3-phosphate 3-phosphatidyltransferase synthesizes phosphatidylglycerophosphate (PGP). Sixth, phosphatidylglycerophosphatase and protein-tyrosine phosphatase dephosphorylates PGP to form phosphatidylglycerol (PG). Last, cardiolipin synthase catalyzes the synthesis of cardiolipin by transferring a phosphatidyl group from a second CDP-diacylglycerol to PG. It requires a divalent metal cation cofactor.

Proteins
Glycerol-3-phosphate dehydrogenase [NAD(+)], cytoplasmic (GPD1, P21695); 1-Acyl-sn-glycerol-3-phosphate acyltransferase epsilon (AGPAT5, Q9NUQ2); Phosphatidate cytidylyltransferase 2 (CDS2, O95674); CDP-diacylglycerol--glycerol-3-phosphate 3-phosphatidyltransferase, mitochondrial (PGS1, Q32NB8); Phosphatidylglycerophosphatase and protein-tyrosine phosphatase 1 (PTPMT1, Q8WUK0); Cardiolipin synthase (CRLS1, Q9UJA2)

Metabolites
CDP-DG(16:1(9Z)/18:0); Cytidine monophosphate; Cytidine triphosphate; Dihydroxyacetone phosphate; Glycerol 3-phosphate; LysoPA(16:1(9Z)/0:0); NAD; NADH; PA(16:1(9Z)/18:0); PG(16:0/16:0); PGP(16:1(9Z)/18:0); Stearoyl-CoA

Reactions among these elements
1. Dihydroxyacetone phosphate + NADH => Glycerol 3-phosphate + NAD; catalysed by Glycerol-3-phosphate dehydrogenase [NAD(+)], cytoplasmic (GPD1)
2. LysoPA(16:1(9Z)/0:0) + Stearoyl-CoA => PA(16:1(9Z)/18:0) + Coenzyme A; catalysed by 1-Acyl-sn-glycerol-3-phosphate acyltransferase epsilon (AGPAT5)
3. Cytidine triphosphate + PA(16:1(9Z)/18:0) => Pyrophosphate + CDP-DG(16:1(9Z)/18:0); catalysed by Phosphatidate cytidylyltransferase 2 (CDS2)
4. CDP-DG(16:1(9Z)/18:0) + Glycerol 3-phosphate => PGP(16:1(9Z)/18:0) + Cytidine monophosphate; catalysed by CDP-diacylglycerol--glycerol-3-phosphate 3-phosphatidyltransferase, mitochondrial (PGS1)

References
PMID 16678169, PMID 21173190, PMID 22409430, PMID 16460752, PMID 24549054, PMID 7772607, PMID 14702039, PMID 17974005